# Biosynthesis of amino acids - Natrinema thermotolerans
KEGG pathway hjt01230
Organism: Natrinema thermotolerans (Prokaryotes > Archaea > Methanobacteriota > Natrinema)
Projected from a reference pathway through KEGG orthologs, so not all of it need apply to this organism.
Class: Pathway map

This map presents a modular architecture of the biosynthesis pathways of twenty amino acids, which may be viewed as consisting of the core part and its extensions. The core part is the KEGG module for conversion of three-carbon compounds from glyceraldehyde-3P to pyruvate, together with the pathways around serine and glycine. This KEGG module is the most conserved one in the KEGG MODULE database and is found in almost all the completely sequenced genomes. The extensions are the pathways containing the reaction modules RM001, RM033, RM032, and RM002 for biosynthesis of branched-chain amino acids (left) and basic amino acids (bottom), and the pathways for biosynthesis of histidine and aromatic amino acids (top right). It is interesting to note that the so-called essential amino acids that cannot be synthesized in human and other organisms generally appear in these extensions. Furthermore, the bottom extension of basic amino acids appears to be most divergent containing multiple pathways for lysine biosynthesis and multiple gene sets for arginine biosynthesis.

## Valine/isoleucine biosynthesis, pyruvate => valine / 2-oxobutanoate => isoleucine (module M00019, complete in this genome)
1. Pyruvate => (S)-2-Acetolactate. (S)-2-Acetolactate + CO2 <=> 2 Pyruvate (R00226, EC 2.2.1.6). Catalysed by acetolactate synthase I/II/III large subunit: DVR14_06065, ilvB (DVR14_14220); acetolactate synthase I/III small subunit: DVR14_14215.
2. (S)-2-Acetolactate <=> 3-Hydroxy-3-methyl-2-oxobutanoic acid (R05071, EC 1.1.1.86). Catalysed by ketol-acid reductoisomerase: DVR14_14210.
3. 3-Hydroxy-3-methyl-2-oxobutanoic acid => (R)-2,3-Dihydroxy-3-methylbutanoate. (R)-2,3-Dihydroxy-3-methylbutanoate + NADP+ <=> 3-Hydroxy-3-methyl-2-oxobutanoic acid + NADPH + H+ (R04440, EC 1.1.1.86). Catalysed by ketol-acid reductoisomerase: DVR14_14210.
  Alternative to steps 2-3: (S)-2-Acetolactate => (R)-2,3-Dihydroxy-3-methylbutanoate. (R)-2,3-Dihydroxy-3-methylbutanoate + NADP+ <=> (S)-2-Acetolactate + NADPH + H+ (R04439, EC 1.1.1.86). Catalysed by ketol-acid reductoisomerase: DVR14_14210.
4. (R)-2,3-Dihydroxy-3-methylbutanoate => 3-Methyl-2-oxobutanoic acid. (R)-2,3-Dihydroxy-3-methylbutanoate <=> 3-Methyl-2-oxobutanoic acid + H2O (R04441, EC 4.2.1.9). Catalysed by dihydroxy-acid dehydratase: ilvD (DVR14_18440), ilvD (DVR14_22570).
5. 3-Methyl-2-oxobutanoic acid <=> L-Valine. L-Valine + 2-Oxoglutarate <=> 3-Methyl-2-oxobutanoic acid + L-Glutamate (R01214, EC 2.6.1.42). Catalysed by branched-chain amino acid aminotransferase: DVR14_06440, DVR14_14420.
6. New starting compound: 2-Oxobutanoate => (S)-2-Aceto-2-hydroxybutanoate. Pyruvate + 2-Oxobutanoate <=> (S)-2-Aceto-2-hydroxybutanoate + CO2 (R08648, EC 2.2.1.6). Catalysed by acetolactate synthase I/II/III large subunit: DVR14_06065, ilvB; acetolactate synthase I/III small subunit: DVR14_14215.
7. (S)-2-Aceto-2-hydroxybutanoate <=> (R)-3-Hydroxy-3-methyl-2-oxopentanoate (R05069, EC 1.1.1.86). Catalysed by ketol-acid reductoisomerase: DVR14_14210.
8. (R)-3-Hydroxy-3-methyl-2-oxopentanoate => (R)-2,3-Dihydroxy-3-methylpentanoate. (R)-2,3-Dihydroxy-3-methylpentanoate + NADP+ <=> (R)-3-Hydroxy-3-methyl-2-oxopentanoate + NADPH + H+ (R05068, EC 1.1.1.86). Catalysed by ketol-acid reductoisomerase: DVR14_14210.
9. (R)-2,3-Dihydroxy-3-methylpentanoate => (S)-3-Methyl-2-oxopentanoic acid. (R)-2,3-Dihydroxy-3-methylpentanoate <=> (S)-3-Methyl-2-oxopentanoic acid + H2O (R05070, EC 4.2.1.9). Catalysed by dihydroxy-acid dehydratase: ilvD.
10. (S)-3-Methyl-2-oxopentanoic acid <=> L-Isoleucine. L-Isoleucine + 2-Oxoglutarate <=> (S)-3-Methyl-2-oxopentanoic acid + L-Glutamate (R02199, EC 2.6.1.42). Catalysed by branched-chain amino acid aminotransferase: DVR14_06440, DVR14_14420.

## Histidine biosynthesis, PRPP => histidine (module M00026, complete in this genome)
1. 5-Phospho-alpha-D-ribose 1-diphosphate => 1-(5-Phospho-D-ribosyl)-ATP. 1-(5-Phospho-D-ribosyl)-ATP + Diphosphate <=> ATP + 5-Phospho-alpha-D-ribose 1-diphosphate (R01071, EC 2.4.2.17). Catalysed by ATP phosphoribosyltransferase: DVR14_09990.
2. 1-(5-Phospho-D-ribosyl)-ATP => Phosphoribosyl-AMP. 1-(5-Phospho-D-ribosyl)-ATP + H2O <=> Phosphoribosyl-AMP + Diphosphate (R04035, EC 3.6.1.31). Catalysed by phosphoribosyl-ATP pyrophosphohydrolase: hisE (DVR14_10725).
3. Phosphoribosyl-AMP => 5-(5-Phospho-D-ribosylaminoformimino)-1-(5-phosphoribosyl)-imidazole-4-carboxamide. Phosphoribosyl-AMP + H2O <=> 5-(5-Phospho-D-ribosylaminoformimino)-1-(5-phosphoribosyl)-imidazole-4-carboxamide (R04037, EC 3.5.4.19). Catalysed by phosphoribosyl-AMP cyclohydrolase: DVR14_09825.
4. 5-(5-Phospho-D-ribosylaminoformimino)-1-(5-phosphoribosyl)-imidazole-4-carboxamide <=> N-(5'-Phospho-D-1'-ribulosylformimino)-5-amino-1-(5''-phospho-D-ribosyl)-4-imidazolecarboxamide (R04640, EC 5.3.1.16). Catalysed by phosphoribosylformimino-5-aminoimidazole carboxamide ribotide isomerase: DVR14_09675.
5. N-(5'-Phospho-D-1'-ribulosylformimino)-5-amino-1-(5''-phospho-D-ribosyl)-4-imidazolecarboxamide => D-erythro-1-(Imidazol-4-yl)glycerol 3-phosphate. N-(5'-Phospho-D-1'-ribulosylformimino)-5-amino-1-(5''-phospho-D-ribosyl)-4-imidazolecarboxamide + L-Glutamine <=> D-erythro-1-(Imidazol-4-yl)glycerol 3-phosphate + 1-(5'-Phosphoribosyl)-5-amino-4-imidazolecarboxamide + L-Glutamate (R04558, EC 4.3.2.10). Catalysed by imidazole glycerol-phosphate synthase subunit HisF: DVR14_20050, DVR14_24190; imidazole glycerol-phosphate synthase subunit HisH: DVR14_14500.
6. D-erythro-1-(Imidazol-4-yl)glycerol 3-phosphate => 3-(Imidazol-4-yl)-2-oxopropyl phosphate. D-erythro-1-(Imidazol-4-yl)glycerol 3-phosphate <=> 3-(Imidazol-4-yl)-2-oxopropyl phosphate + H2O (R03457, EC 4.2.1.19). Catalysed by imidazoleglycerol-phosphate dehydratase: DVR14_09665.
7. 3-(Imidazol-4-yl)-2-oxopropyl phosphate => L-Histidinol phosphate. L-Histidinol phosphate + 2-Oxoglutarate <=> 3-(Imidazol-4-yl)-2-oxopropyl phosphate + L-Glutamate (R03243, EC 2.6.1.9). Catalysed by histidinol-phosphate aminotransferase: DVR14_19185, DVR14_23315.
8. L-Histidinol phosphate => L-Histidinol. L-Histidinol phosphate + H2O <=> L-Histidinol + Orthophosphate (R03013, EC 3.1.3.15). Catalysed by histidinol-phosphatase (PHP family): DVR14_04705.
9. L-Histidinol => L-Histidinal. L-Histidinol + NAD+ <=> L-Histidinal + NADH + H+ (R03012, EC 1.1.1.23). Catalysed by histidinol dehydrogenase: hisD (DVR14_19350), hisD (DVR14_23480).
10. L-Histidinal => L-Histidine. L-Histidinal + H2O + NAD+ <=> L-Histidine + NADH + H+ (R01163, EC 1.1.1.23). Catalysed by histidinol dehydrogenase: hisD.

## Glycolysis, core module involving three-carbon compounds (module M00002, complete in this genome)
1. Glycerone phosphate <=> D-Glyceraldehyde 3-phosphate. D-Glyceraldehyde 3-phosphate <=> Glycerone phosphate (R01015, EC 5.3.1.1). Catalysed by triosephosphate isomerase (TIM): DVR14_12440, tpiA (DVR14_19165), tpiA (DVR14_23295).
2. D-Glyceraldehyde 3-phosphate <=> 3-Phospho-D-glyceroyl phosphate. D-Glyceraldehyde 3-phosphate + Orthophosphate + NAD+ <=> 3-Phospho-D-glyceroyl phosphate + NADH + H+ (R01061, EC 1.2.1.59). Catalysed by glyceraldehyde-3-phosphate dehydrogenase (NAD(P)+) (phosphorylating): DVR14_08280. Alternatively: D-Glyceraldehyde 3-phosphate + Orthophosphate + NADP+ <=> 3-Phospho-D-glyceroyl phosphate + NADPH + H+ (R01063, EC 1.2.1.59). Catalysed by glyceraldehyde-3-phosphate dehydrogenase (NAD(P)+) (phosphorylating): DVR14_08280.
3. 3-Phospho-D-glyceroyl phosphate <=> 3-Phospho-D-glycerate. ATP + 3-Phospho-D-glycerate <=> ADP + 3-Phospho-D-glyceroyl phosphate (R01512, EC 2.7.2.3). Catalysed by phosphoglycerate kinase: pgk (DVR14_02995).
4. 3-Phospho-D-glycerate <=> 2-Phospho-D-glycerate. 2-Phospho-D-glycerate <=> 3-Phospho-D-glycerate (R01518, EC 5.4.2.12). Catalysed by 2,3-bisphosphoglycerate-independent phosphoglycerate mutase: DVR14_05680.
5. 2-Phospho-D-glycerate <=> Phosphoenolpyruvate. 2-Phospho-D-glycerate <=> Phosphoenolpyruvate + H2O (R00658, EC 4.2.1.11). Catalysed by enolase 1/2/3: DVR14_17890, DVR14_22020.
6. Phosphoenolpyruvate => Pyruvate. ATP + Pyruvate <=> ADP + Phosphoenolpyruvate (R00200, EC 2.7.1.40). Catalysed by pyruvate kinase: pyk (DVR14_06690).

## Tryptophan biosynthesis, chorismate => tryptophan (module M00023, complete in this genome)
1. Chorismate => Anthranilate. Chorismate + Ammonia <=> Anthranilate + Pyruvate + H2O (R00985, EC 4.1.3.27). Catalysed by anthranilate synthase component I: pabB (DVR14_06420), trpE (DVR14_15025); anthranilate synthase component II: DVR14_06425, DVR14_15020. Alternatively: Chorismate + L-Glutamine <=> Anthranilate + Pyruvate + L-Glutamate (R00986, EC 4.1.3.27). Catalysed by anthranilate synthase component I: pabB, trpE; anthranilate synthase component II: DVR14_06425, DVR14_15020.
2. Anthranilate => N-(5-Phospho-D-ribosyl)anthranilate. N-(5-Phospho-D-ribosyl)anthranilate + Diphosphate <=> Anthranilate + 5-Phospho-alpha-D-ribose 1-diphosphate (R01073, EC 2.4.2.18). Catalysed by anthranilate phosphoribosyltransferase: DVR14_07805, trpD (DVR14_15035).
3. N-(5-Phospho-D-ribosyl)anthranilate <=> 1-(2-Carboxyphenylamino)-1-deoxy-D-ribulose 5-phosphate (R03509, EC 5.3.1.24). Catalysed by phosphoribosylanthranilate isomerase: DVR14_15030.
4. 1-(2-Carboxyphenylamino)-1-deoxy-D-ribulose 5-phosphate => Indoleglycerol phosphate. 1-(2-Carboxyphenylamino)-1-deoxy-D-ribulose 5-phosphate <=> Indoleglycerol phosphate + CO2 + H2O (R03508, EC 4.1.1.48). Catalysed by indole-3-glycerol phosphate synthase: DVR14_06570.
5. Indoleglycerol phosphate => L-Tryptophan. L-Serine + Indoleglycerol phosphate <=> L-Tryptophan + D-Glyceraldehyde 3-phosphate + H2O (R02722, EC 4.2.1.20). Catalysed by tryptophan synthase alpha chain: DVR14_06580; tryptophan synthase beta chain: trpB (DVR14_06575), trpB (DVR14_11725).

## Threonine biosynthesis, aspartate => homoserine => threonine (module M00018, complete in this genome)
1. L-Aspartate => 4-Phospho-L-aspartate. ATP + L-Aspartate <=> ADP + 4-Phospho-L-aspartate (R00480, EC 2.7.2.4). Catalysed by aspartate kinase: DVR14_09465.
2. 4-Phospho-L-aspartate => L-Aspartate 4-semialdehyde. L-Aspartate 4-semialdehyde + Orthophosphate + NADP+ <=> 4-Phospho-L-aspartate + NADPH + H+ (R02291, EC 1.2.1.11). Catalysed by aspartate-semialdehyde dehydrogenase: asd (DVR14_19265), asd (DVR14_23395).
3. L-Aspartate 4-semialdehyde => L-Homoserine. L-Homoserine + NAD+ <=> L-Aspartate 4-semialdehyde + NADH + H+ (R01773, EC 1.1.1.3). Catalysed by homoserine dehydrogenase: DVR14_12530. Alternatively: L-Homoserine + NADP+ <=> L-Aspartate 4-semialdehyde + NADPH + H+ (R01775, EC 1.1.1.3). Catalysed by homoserine dehydrogenase: DVR14_12530.
4. L-Homoserine => O-Phospho-L-homoserine. ATP + L-Homoserine <=> ADP + O-Phospho-L-homoserine (R01771, EC 2.7.1.39). Catalysed by homoserine kinase: DVR14_12220.
5. O-Phospho-L-homoserine => L-Threonine. O-Phospho-L-homoserine + H2O <=> L-Threonine + Orthophosphate (R01466, EC 4.2.3.1). Catalysed by threonine synthase: DVR14_08470, DVR14_13120, DVR14_14025.

## Ornithine biosynthesis, mediated by LysW, glutamate => ornithine (module M00763, complete in this genome)
1. L-Glutamate => LysW-L-glutamate. L-Glutamate + alpha-Aminoadipate carrier protein LysW + ATP <=> LysW-L-glutamate + ADP + Orthophosphate (R10929, EC 6.3.2.60). Catalysed by glutamate---[amino group carrier protein] ligase: lysX (DVR14_08510).
2. LysW-L-glutamate => LysW-L-glutamyl 5-phosphate. LysW-L-glutamate + ATP <=> LysW-L-glutamyl 5-phosphate + ADP (R10930, EC 2.7.2.19). Catalysed by [amino group carrier protein]-L-2-aminoadipate/L-glutamate 6-kinase: DVR14_08500.
3. LysW-L-glutamyl 5-phosphate => LysW-L-glutamate 5-semialdehyde. LysW-L-glutamyl 5-phosphate + NADPH + H+ <=> LysW-L-glutamate 5-semialdehyde + NADP+ + Orthophosphate (R10931, EC 1.2.1.106). Catalysed by [amino group carrier protein]-6-phospho-L-2-aminoadipate/5-phospho-L-glutamate reductase: DVR14_08505.
4. LysW-L-glutamate 5-semialdehyde => LysW-L-ornithine. LysW-L-glutamate 5-semialdehyde + L-Glutamate <=> LysW-L-ornithine + 2-Oxoglutarate (R10932, EC 2.6.1.-). Catalysed by [amino-group carrier protein]-gamma-(L-lysyl/L-ornithyl)-L-glutamate aminotransferase: DVR14_08495.
5. LysW-L-ornithine => L-Ornithine. LysW-L-ornithine + H2O <=> L-Ornithine + alpha-Aminoadipate carrier protein LysW (R10933, EC 3.5.1.132). Catalysed by [amino group carrier protein]-lysine/ornithine hydrolase: DVR14_08490.

## Isoleucine biosynthesis, pyruvate => 2-oxobutanoate (module M00535, complete in this genome)
1. Pyruvate => (R)-2-Methylmalate. Acetyl-CoA + Pyruvate + H2O <=> (R)-2-Methylmalate + CoA (R07399, EC 2.3.3.21). Catalysed by (R)-citramalate synthase: DVR14_18285.
2. (R)-2-Methylmalate => 2-Methylmaleate. (R)-2-Methylmalate <=> 2-Methylmaleate + H2O (R03896, EC 4.2.1.35). Catalysed by 3-isopropylmalate/(R)-2-methylmalate dehydratase large subunit: leuC (DVR14_14200); 3-isopropylmalate/(R)-2-methylmalate dehydratase small subunit: leuD (DVR14_14195).
3. 2-Methylmaleate => D-erythro-3-Methylmalate. 2-Methylmaleate + H2O <=> D-erythro-3-Methylmalate (R03898, EC 4.2.1.35). Catalysed by 3-isopropylmalate/(R)-2-methylmalate dehydratase large subunit: leuC; 3-isopropylmalate/(R)-2-methylmalate dehydratase small subunit: leuD.
4. D-erythro-3-Methylmalate => 2-Oxobutanoate. 2-Oxobutanoate + CO2 + NADH + H+ <=> D-erythro-3-Methylmalate + NAD+ (R00994, EC 1.1.1.85). Catalysed by 3-isopropylmalate dehydrogenase: DVR14_14185.

## Citrate cycle, first carbon oxidation, oxaloacetate => 2-oxoglutarate (module M00010, complete in this genome)
1. Oxaloacetate + Acetyl-CoA => Citrate. Citrate + CoA <=> Acetyl-CoA + H2O + Oxaloacetate (R00351, EC 2.3.3.5). Catalysed by 2-methylcitrate synthase: DVR14_12995.
2. Citrate => Isocitrate. Citrate <=> cis-Aconitate + H2O (R01325, EC 4.2.1.3). Catalysed by aconitate hydratase: acnA (DVR14_02400), DVR14_11835. Then: Isocitrate <=> cis-Aconitate + H2O (R01900, EC 4.2.1.3). Catalysed by aconitate hydratase: acnA, DVR14_11835. Alternatively: Citrate <=> Isocitrate (R01324, EC 4.2.1.3). Catalysed by aconitate hydratase: acnA, DVR14_11835.
3. Isocitrate => 2-Oxoglutarate. Isocitrate + NADP+ <=> Oxalosuccinate + NADPH + H+ (R01899, EC 1.1.1.42). Catalysed by isocitrate dehydrogenase: icd (DVR14_07480). Then: Oxalosuccinate <=> 2-Oxoglutarate + CO2 (R00268, EC 1.1.1.42). Catalysed by isocitrate dehydrogenase: icd. Alternatively: Isocitrate + NADP+ <=> 2-Oxoglutarate + CO2 + NADPH + H+ (R00267, EC 1.1.1.42). Catalysed by isocitrate dehydrogenase: icd.

## Proline biosynthesis, glutamate => proline (module M00015, complete in this genome)
1. L-Glutamate => L-Glutamyl 5-phosphate. ATP + L-Glutamate <=> ADP + L-Glutamyl 5-phosphate (R00239, EC 2.7.2.11). Catalysed by glutamate 5-kinase: proB (DVR14_13635).
2. L-Glutamyl 5-phosphate => L-Glutamate 5-semialdehyde. L-Glutamate 5-semialdehyde + Orthophosphate + NADP+ <=> L-Glutamyl 5-phosphate + NADPH + H+ (R03313, EC 1.2.1.41). Catalysed by glutamate-5-semialdehyde dehydrogenase: DVR14_13640.
3. L-Glutamate 5-semialdehyde => (S)-1-Pyrroline-5-carboxylate. L-Glutamate 5-semialdehyde <=> (S)-1-Pyrroline-5-carboxylate + H2O (R03314). Non-enzymatic.
4. (S)-1-Pyrroline-5-carboxylate => L-Proline. L-Proline + NADP+ <=> (S)-1-Pyrroline-5-carboxylate + NADPH + H+ (R01251, EC 1.5.1.2). Catalysed by pyrroline-5-carboxylate reductase: proC (DVR14_13630).

## Arginine biosynthesis, ornithine => arginine (module M00844, complete in this genome)
1. Carbamoyl phosphate + L-Ornithine => L-Citrulline. Carbamoyl phosphate + L-Ornithine <=> Orthophosphate + L-Citrulline (R01398, EC 2.1.3.3). Catalysed by ornithine carbamoyltransferase: argF (DVR14_08485).
2. L-Citrulline + L-Aspartate => N-(L-Arginino)succinate. ATP + L-Citrulline + L-Aspartate <=> AMP + Diphosphate + N-(L-Arginino)succinate (R01954, EC 6.3.4.5). Catalysed by argininosuccinate synthase: DVR14_08525.
3. N-(L-Arginino)succinate => L-Arginine + Fumarate. N-(L-Arginino)succinate <=> Fumarate + L-Arginine (R01086, EC 4.3.2.1). Catalysed by argininosuccinate lyase: argH (DVR14_08520).

## Cysteine biosynthesis, serine => cysteine (module M00021, complete in this genome)
1. L-Serine => O-Acetyl-L-serine. L-Serine + Acetyl-CoA <=> O-Acetyl-L-serine + CoA (R00586, EC 2.3.1.30). Catalysed by serine O-acetyltransferase: cysE (DVR14_09275).
2. O-Acetyl-L-serine + Hydrogen sulfide => L-Cysteine. O-Acetyl-L-serine + Hydrogen sulfide <=> L-Cysteine + Acetate (R00897, EC 2.5.1.47). Catalysed by cysteine synthase: DVR14_02360, cysK (DVR14_06960).

## Lysine biosynthesis, succinyl-DAP pathway, aspartate => lysine (module M00016, partly present)
1. L-Aspartate => 4-Phospho-L-aspartate. Reaction R00480 (DVR14_09465), as in step 1 of module M00018.
2. 4-Phospho-L-aspartate => L-Aspartate 4-semialdehyde. Reaction R02291 (asd), as in step 2 of module M00018.
3. L-Aspartate 4-semialdehyde => (2S,4S)-4-Hydroxy-2,3,4,5-tetrahydrodipicolinate. L-Aspartate 4-semialdehyde + Pyruvate <=> (2S,4S)-4-Hydroxy-2,3,4,5-tetrahydrodipicolinate + H2O (R10147, EC 4.3.3.7). Catalysed by 4-hydroxy-tetrahydrodipicolinate synthase: DVR14_06250, DVR14_07075.
4. (2S,4S)-4-Hydroxy-2,3,4,5-tetrahydrodipicolinate => 2,3,4,5-Tetrahydrodipicolinate. 2,3,4,5-Tetrahydrodipicolinate + NAD+ + H2O <=> (2S,4S)-4-Hydroxy-2,3,4,5-tetrahydrodipicolinate + NADH + H+ (R04198, EC 1.17.1.8). Catalysed by 4-hydroxy-tetrahydrodipicolinate reductase: dapB (DVR14_06245). Alternatively: 2,3,4,5-Tetrahydrodipicolinate + NADP+ + H2O <=> (2S,4S)-4-Hydroxy-2,3,4,5-tetrahydrodipicolinate + NADPH + H+ (R04199, EC 1.17.1.8). Catalysed by 4-hydroxy-tetrahydrodipicolinate reductase: dapB.
5. 2,3,4,5-Tetrahydrodipicolinate => N-Succinyl-2-L-amino-6-oxoheptanedioate. Succinyl-CoA + 2,3,4,5-Tetrahydrodipicolinate + H2O <=> CoA + N-Succinyl-2-L-amino-6-oxoheptanedioate (R04365, EC 2.3.1.117). Catalysed by 2,3,4,5-tetrahydropyridine-2,6-dicarboxylate N-succinyltransferase: DVR14_06240.
6. N-Succinyl-2-L-amino-6-oxoheptanedioate => N-Succinyl-LL-2,6-diaminoheptanedioate. Reaction R04475. No gene is listed for this step.
7. N-Succinyl-LL-2,6-diaminoheptanedioate => LL-2,6-Diaminoheptanedioate. N-Succinyl-LL-2,6-diaminoheptanedioate + H2O <=> Succinate + LL-2,6-Diaminoheptanedioate (R02734, EC 3.5.1.18). Catalysed by succinyl-diaminopimelate desuccinylase: DVR14_06215.
8. LL-2,6-Diaminoheptanedioate <=> meso-2,6-Diaminoheptanedioate (R02735, EC 5.1.1.7). Catalysed by diaminopimelate epimerase: dapF (DVR14_06220).
9. meso-2,6-Diaminoheptanedioate => L-Lysine. meso-2,6-Diaminoheptanedioate <=> L-Lysine + CO2 (R00451, EC 4.1.1.20). Catalysed by diaminopimelate decarboxylase: lysA (DVR14_06225).

## Methionine biosynthesis, aspartate => homoserine => methionine (module M00017, partly present)
1. L-Aspartate => 4-Phospho-L-aspartate. Reaction R00480 (DVR14_09465), as in step 1 of module M00018.
2. 4-Phospho-L-aspartate => L-Aspartate 4-semialdehyde. Reaction R02291 (asd), as in step 2 of module M00018.
3. L-Aspartate 4-semialdehyde => L-Homoserine. Reaction R01773 (DVR14_12530), as in step 3 of module M00018. Alternatively: Reaction R01775 (DVR14_12530), as in step 3 of module M00018.
4. L-Homoserine => O-Succinyl-L-homoserine. Succinyl-CoA + L-Homoserine <=> CoA + O-Succinyl-L-homoserine (R01777, EC 2.3.1.46). Catalysed by homoserine O-acetyltransferase/O-succinyltransferase: metX (DVR14_09875).
5. O-Succinyl-L-homoserine => L-Cystathionine. Reaction R03260. No gene is listed for this step.
6. From the product of step 3: L-Homoserine => O-Phospho-L-homoserine. Reaction R01771 (DVR14_12220), as in step 4 of module M00018.
7. O-Phospho-L-homoserine => L-Cystathionine. Reaction R13363. No gene is listed for this step.
8. L-Cystathionine => L-Homocysteine. Reaction R01286. No gene is listed for this step.
9. L-Homocysteine => L-Methionine. 5-Methyltetrahydropteroyltri-L-glutamate + L-Homocysteine <=> Tetrahydropteroyltri-L-glutamate + L-Methionine (R04405, EC 2.1.1.14). Catalysed by 5-methyltetrahydropteroyltriglutamate--homocysteine methyltransferase: DVR14_16280, DVR14_16285, DVR14_20400, DVR14_20405.

## Shikimate pathway, phosphoenolpyruvate + erythrose-4P => chorismate (module M00022, partly present)
1. Phosphoenolpyruvate + D-Erythrose 4-phosphate => 2-Dehydro-3-deoxy-D-arabino-heptonate 7-phosphate. Reaction R01826. No gene is listed for this step.
2. 2-Dehydro-3-deoxy-D-arabino-heptonate 7-phosphate => 3-Dehydroquinate. Reaction R03083. No gene is listed for this step.
3. 3-Dehydroquinate => 3-Dehydroshikimate. 3-Dehydroquinate <=> 3-Dehydroshikimate + H2O (R03084, EC 4.2.1.10). Catalysed by 3-dehydroquinate dehydratase I: DVR14_06645.
4. 3-Dehydroshikimate => Shikimate. Shikimate + NADP+ <=> 3-Dehydroshikimate + NADPH + H+ (R02413, EC 1.1.1.25). Catalysed by shikimate dehydrogenase: DVR14_06410.
5. Shikimate => Shikimate 3-phosphate. ATP + Shikimate <=> ADP + Shikimate 3-phosphate (R02412, EC 2.7.1.71). Catalysed by shikimate kinase: DVR14_15160.
6. Shikimate 3-phosphate => 5-O-(1-Carboxyvinyl)-3-phosphoshikimate. Phosphoenolpyruvate + Shikimate 3-phosphate <=> Orthophosphate + 5-O-(1-Carboxyvinyl)-3-phosphoshikimate (R03460, EC 2.5.1.19). Catalysed by 3-phosphoshikimate 1-carboxyvinyltransferase: aroA (DVR14_04840).
7. 5-O-(1-Carboxyvinyl)-3-phosphoshikimate => Chorismate. 5-O-(1-Carboxyvinyl)-3-phosphoshikimate <=> Chorismate + Orthophosphate (R01714, EC 4.2.3.5). Catalysed by chorismate synthase: DVR14_04820.

## Lysine biosynthesis, mediated by LysW, 2-aminoadipate => lysine (module M00031, partly present)
1. L-2-Aminoadipate => LysW-gamma-L-alpha-aminoadipate. Reaction R09775. No gene is listed for this step.
2. LysW-gamma-L-alpha-aminoadipate => LysW-gamma-L-alpha-aminoadipyl 6-phosphate. LysW-gamma-L-alpha-aminoadipate + ATP <=> LysW-gamma-L-alpha-aminoadipyl 6-phosphate + ADP (R09776, EC 2.7.2.17). Catalysed by [amino group carrier protein]-L-2-aminoadipate/L-glutamate 6-kinase: DVR14_08500.
3. LysW-gamma-L-alpha-aminoadipyl 6-phosphate => LysW-gamma-L-alpha-aminoadipate 6-semialdehyde. LysW-gamma-L-alpha-aminoadipyl 6-phosphate + NADPH + H+ <=> LysW-gamma-L-alpha-aminoadipate 6-semialdehyde + NADP+ + Orthophosphate (R09777, EC 1.2.1.103). Catalysed by [amino group carrier protein]-6-phospho-L-2-aminoadipate/5-phospho-L-glutamate reductase: DVR14_08505.
4. LysW-gamma-L-alpha-aminoadipate 6-semialdehyde => LysW-gamma-L-lysine. LysW-gamma-L-alpha-aminoadipate 6-semialdehyde + L-Glutamate <=> LysW-gamma-L-lysine + 2-Oxoglutarate (R09778, EC 2.6.1.118). Catalysed by [amino-group carrier protein]-gamma-(L-lysyl/L-ornithyl)-L-glutamate aminotransferase: DVR14_08495.
5. LysW-gamma-L-lysine => L-Lysine. LysW-gamma-L-lysine + H2O <=> L-Lysine + alpha-Aminoadipate carrier protein LysW (R09779, EC 3.5.1.130). Catalysed by [amino group carrier protein]-lysine/ornithine hydrolase: DVR14_08490.

## Phenylalanine biosynthesis, chorismate => phenylpyruvate => phenylalanine (module M00024, partly present)
1. Chorismate <=> Prephenate (R01715, EC 5.4.99.5). Catalysed by chorismate mutase: DVR14_15165.
2. Prephenate => Phenylpyruvate. Prephenate <=> Phenylpyruvate + H2O + CO2 (R01373, EC 4.2.1.51). Catalysed by prephenate dehydratase: DVR14_10380.
3. Phenylpyruvate => L-Phenylalanine. L-Phenylalanine + 2-Oxoglutarate <=> Phenylpyruvate + L-Glutamate (R00694, EC 2.6.1.1, 2.6.1.9). Catalysed by aspartate aminotransferase: DVR14_05380, DVR14_16160, DVR14_18575, DVR14_22710; histidinol-phosphate aminotransferase: DVR14_19185, DVR14_23315.

## Tyrosine biosynthesis, chorismate => HPP => tyrosine (module M00025, partly present)
1. Chorismate => Prephenate. Reaction R01715 (DVR14_15165), as in step 1 of module M00024.
2. Prephenate => 3-(4-Hydroxyphenyl)pyruvate. Prephenate + NAD+ <=> 3-(4-Hydroxyphenyl)pyruvate + CO2 + NADH + H+ (R01728, EC 1.3.1.12). Catalysed by prephenate dehydrogenase: DVR14_05210.
3. 3-(4-Hydroxyphenyl)pyruvate => L-Tyrosine. L-Tyrosine + 2-Oxoglutarate <=> 3-(4-Hydroxyphenyl)pyruvate + L-Glutamate (R00734, EC 2.6.1.1, 2.6.1.9). Catalysed by aspartate aminotransferase: DVR14_05380, DVR14_16160, DVR14_18575, DVR14_22710; histidinol-phosphate aminotransferase: DVR14_19185, DVR14_23315.

## Serine biosynthesis, glycerate-3P => serine (module M00020, partly present)
1. 3-Phospho-D-glycerate <=> 3-Phosphonooxypyruvate. 3-Phospho-D-glycerate + NAD+ <=> 3-Phosphonooxypyruvate + NADH + H+ (R01513, EC 1.1.1.95). Catalysed by D-3-phosphoglycerate dehydrogenase / 2-oxoglutarate reductase: DVR14_09845.
2. 3-Phosphonooxypyruvate <=> O-Phospho-L-serine. Reaction R04173. No gene is listed for this step.
3. O-Phospho-L-serine => L-Serine. O-Phospho-L-serine + H2O <=> L-Serine + Orthophosphate (R00582, EC 3.1.3.3). Catalysed by phosphoserine phosphatase: DVR14_09860.

## Further reactions
  N-Acetyl-L-citrulline => L-Citrulline. N-Acetyl-L-citrulline + H2O <=> Acetate + L-Citrulline (R09107, EC 3.5.1.16). Catalysed by acetylornithine deacetylase: DVR14_11050.
  L-Threonine => 2-Oxobutanoate. L-Threonine <=> 2-Oxobutanoate + Ammonia (R00996, EC 4.3.1.19). Catalysed by threonine dehydratase: DVR14_13015, DVR14_13220.
  L-Methionine => S-Adenosyl-L-methionine. Orthophosphate + Diphosphate + S-Adenosyl-L-methionine <=> ATP + L-Methionine + H2O (R00177, EC 2.5.1.6). Catalysed by S-adenosylmethionine synthetase: DVR14_02330.
  L-Cystathionine => L-Cysteine. L-Cystathionine + H2O <=> L-Cysteine + Ammonia + 2-Oxobutanoate (R01001, EC 4.4.1.1). Catalysed by cystathionine gamma-lyase: DVR14_16240, DVR14_20360.
  N-Acetylornithine => L-Ornithine. N-Acetylornithine + H2O <=> Acetate + L-Ornithine (R00669, EC 3.5.1.16). Catalysed by acetylornithine deacetylase: DVR14_11050.
  L-Arginine => L-Ornithine + Urea. L-Arginine + H2O <=> L-Ornithine + Urea (R00551, EC 3.5.3.1). Catalysed by arginase: rocF (DVR14_16755), rocF (DVR14_20875).
  D-Ribulose 5-phosphate <=> D-Ribose 5-phosphate. D-Ribose 5-phosphate <=> D-Ribulose 5-phosphate (R01056, EC 5.3.1.6). Catalysed by ribose 5-phosphate isomerase A: DVR14_09310.
  D-Fructose 1,6-bisphosphate <=> D-Glyceraldehyde 3-phosphate. D-Fructose 1,6-bisphosphate <=> Glycerone phosphate + D-Glyceraldehyde 3-phosphate (R01068, EC 4.1.2.13). Catalysed by fructose-bisphosphate aldolase, class I: DVR14_04445; fructose-bisphosphate aldolase / 2-amino-3,7-dideoxy-D-threo-hept-6-ulosonate synthase: DVR14_06585.
  L-Arogenate => L-Phenylalanine. L-Arogenate <=> L-Phenylalanine + H2O + CO2 (R00691, EC 4.2.1.51). Catalysed by prephenate dehydratase: DVR14_10380.
  D-Ribose 5-phosphate => 5-Phospho-alpha-D-ribose 1-diphosphate. ATP + D-Ribose 5-phosphate <=> AMP + 5-Phospho-alpha-D-ribose 1-diphosphate (R01049, EC 2.7.6.1). Catalysed by ribose-phosphate pyrophosphokinase: DVR14_09795.
  L-Aspartate 4-semialdehyde => L-2,4-Diaminobutanoate. L-Glutamate + L-Aspartate 4-semialdehyde <=> 2-Oxoglutarate + L-2,4-Diaminobutanoate (R06977, EC 2.6.1.76). Catalysed by diaminobutyrate-2-oxoglutarate transaminase: DVR14_08875, DVR14_11870, DVR14_13140.
  3-Methyl-2-oxobutanoic acid => alpha-Isopropylmalate. alpha-Isopropylmalate + CoA <=> Acetyl-CoA + 3-Methyl-2-oxobutanoic acid + H2O (R01213, EC 2.3.3.13). Catalysed by 2-isopropylmalate synthase: DVR14_14225.
  alpha-Isopropylmalate => (2R,3S)-3-Isopropylmalate. (2R,3S)-3-Isopropylmalate <=> alpha-Isopropylmalate (R10170, EC 4.2.1.33). Catalysed by 3-isopropylmalate/(R)-2-methylmalate dehydratase large subunit: leuC; 3-isopropylmalate/(R)-2-methylmalate dehydratase small subunit: leuD.
  (2R,3S)-3-Isopropylmalate => 4-Methyl-2-oxopentanoate. (2R,3S)-3-Isopropylmalate + NAD+ <=> 4-Methyl-2-oxopentanoate + CO2 + NADH + H+ (R10052, EC 1.1.1.85). Catalysed by 3-isopropylmalate dehydrogenase: DVR14_14185.
  L-Aspartate <=> Oxaloacetate. L-Aspartate + 2-Oxoglutarate <=> Oxaloacetate + L-Glutamate (R00355, EC 2.6.1.1). Catalysed by aspartate aminotransferase: DVR14_05380, DVR14_16160, DVR14_18575, DVR14_22710.
  L-Aspartate => L-Asparagine. ATP + L-Aspartate + L-Glutamine + H2O <=> AMP + Diphosphate + L-Asparagine + L-Glutamate (R00578, EC 6.3.5.4). Catalysed by asparagine synthase (glutamine-hydrolysing): DVR14_01890, DVR14_15640.
  L-Glutamate => L-Glutamine. ATP + L-Glutamate + Ammonia <=> ADP + Orthophosphate + L-Glutamine (R00253, EC 6.3.1.2). Catalysed by glutamine synthetase: glnA (DVR14_11415), glnA (DVR14_14865).
  L-Threonine <=> Glycine. L-Threonine <=> Glycine + Acetaldehyde (R00751, EC 4.1.2.48). Catalysed by threonine aldolase: DVR14_08565.
  Glycine <=> L-Serine. 5,10-Methylenetetrahydrofolate + Glycine + H2O <=> Tetrahydrofolate + L-Serine (R00945, EC 2.1.2.1). Catalysed by glycine hydroxymethyltransferase: DVR14_02505.
  L-Serine => Pyruvate. L-Serine <=> Pyruvate + Ammonia (R00220, EC 4.3.1.19). Catalysed by threonine dehydratase: DVR14_13015, DVR14_13220.
  (S)-1-Pyrroline-5-carboxylate => L-Proline. L-Proline + NAD+ <=> (S)-1-Pyrroline-5-carboxylate + NADH + H+ (R01248, EC 1.5.1.2). Catalysed by pyrroline-5-carboxylate reductase: proC.
  O-Phospho-L-serine => L-Cysteine. O-Phospho-L-serine + Hydrogen sulfide <=> L-Cysteine + Orthophosphate (R07274, EC 2.5.1.47). Catalysed by cysteine synthase: DVR14_02360, cysK.
  L-Histidinol => L-Histidine. L-Histidinol + 2 NAD+ + H2O <=> L-Histidine + 2 NADH + 2 H+ (R01158, EC 1.1.1.23). Catalysed by histidinol dehydrogenase: hisD.
  L-Leucine <=> 4-Methyl-2-oxopentanoate. L-Leucine + 2-Oxoglutarate <=> 4-Methyl-2-oxopentanoate + L-Glutamate (R01090, EC 2.6.1.42). Catalysed by branched-chain amino acid aminotransferase: DVR14_06440, DVR14_14420.

## Modules complete in this genome
  Valine/isoleucine biosynthesis, pyruvate => valine / 2-oxobutanoate => isoleucine (M00019)
  Cysteine biosynthesis, serine => cysteine (M00021)
  Tryptophan biosynthesis, chorismate => tryptophan (M00023)
  Histidine biosynthesis, PRPP => histidine (M00026)
  Citrate cycle, first carbon oxidation, oxaloacetate => 2-oxoglutarate (M00010)
  Glycolysis, core module involving three-carbon compounds (M00002)
  PRPP biosynthesis, ribose-5P => PRPP (M00005)
  Proline biosynthesis, glutamate => proline (M00015)
  Threonine biosynthesis, aspartate => homoserine => threonine (M00018)
  Ornithine biosynthesis, mediated by LysW, glutamate => ornithine (M00763)
  Isoleucine biosynthesis, pyruvate => 2-oxobutanoate (M00535)
  Isoleucine biosynthesis, threonine => 2-oxobutanoate => isoleucine (M00570)
  Leucine biosynthesis, 2-oxoisovalerate => 2-oxoisocaproate (M00432)
  Arginine biosynthesis, ornithine => arginine (M00844)
